TCA Cycle in Leptospira interrogans serovar Lai str. 56601
Subsystem of Leptospira_interrogans_serovar_Lai_str._56601_SEED_model (yw595/SEED), a genome-scale metabolic model of Leptospira interrogans serovar Lai str. 56601. It holds 14 reactions and 16 genes.

- NAD + L-Malate ⇌ NADH + Oxaloacetate + H+ in the cytosol. (S)-malate:NAD+ oxidoreductase (EC 1.1.1.299, 1.1.1.37), encoded by peg.2139.
- H2O + Acetyl-CoA + Oxaloacetate → CoA + H+ + Citrate in the cytosol. Citrate oxaloacetate-lyase ((pro-3S)-CH2COO- -> acetyl-CoA) (EC 2.3.3.3), encoded by (peg.671) or (peg.790).
- Citrate ⇌ Isocitrate in the cytosol. citrate hydro-lyase (EC 4.2.1.3), encoded by peg.4687.
- NADP + Isocitrate ⇌ NADPH + H+ + Oxalosuccinate in the cytosol. Isocitrate:NADP+ oxidoreductase (decarboxylating) (EC 1.1.1.42), encoded by (peg.4066) or (peg.4170).
- H+ + Oxalosuccinate → CO2 + 2-Oxoglutarate in the cytosol. Oxalosuccinate:NADP+ oxidoreductase (decarboxylating) (EC 1.1.1.42), encoded by (peg.4066) or (peg.4170).
- 2-Oxoglutarate + TPP + H+ → CO2 + 3-Carboxy-1-hydroxypropyl-ThPP in the cytosol. 2-Oxoglutarate:Thiamin diphosphate 2-oxidoreductase(decarboxylating (EC 1.2.4.2), encoded by peg.1224.
- Lipoamide + 3-Carboxy-1-hydroxypropyl-ThPP ⇌ TPP + S-Succinyldihydrolipoamide in the cytosol. 3-Carboxy-1-hydroxypropyl-ThPP:lipoamde (EC 1.2.4.2), encoded by peg.1224.
- Succinyl-CoA + Dihydrolipoamide ⇌ CoA + S-Succinyldihydrolipoamide in the cytosol. succinyl-CoA:enzyme N6-(dihydrolipoyl)lysine S-succinyltransferase (EC 2.3.1.61), encoded by peg.1222.
- Isocitrate ⇌ H2O + cis-Aconitate in the cytosol. isocitrate hydro-lyase (EC 4.2.1.3), encoded by peg.4687.
- Citrate ⇌ H2O + cis-Aconitate in the cytosol. citrate hydro-lyase (EC 4.2.1.3), encoded by peg.4687.
- L-Malate ⇌ H2O + Fumarate in the cytosol. (S)-Malate hydro-lyase (EC 4.2.1.2), encoded by peg.185.
- FAD + Succinate ⇌ Fumarate + FADH2 in the cytosol. Succinate:(acceptor) oxidoreductase (EC 1.3.99.1), encoded by peg.1896 and peg.1897.
- ATP + CoA + Succinate ⇌ ADP + Phosphate + Succinyl-CoA in the cytosol. Succinate:CoA ligase (ADP-forming) (EC 6.2.1.5), encoded by peg.1101 and peg.1102.
- NAD + Dihydrolipoamide ⇌ NADH + H+ + Lipoamide in the cytosol. Dihydrolipoamide:NAD+ oxidoreductase (EC 1.8.1.4), encoded by (peg.1223) or (peg.2115) or (peg.2886).